Model Exported from COBRA Toolbox (emilpaulitz/PCM): glycerophospholipid metabolism
Organism: an organism or community that the file does not name
4 reactions and 6 genes.

reaction | equation | compartment | EC | gene rule | PMID
R00842: sn-Glycerol-3-phosphate:NAD+ 2-oxidoreductase | NADH + H+, proton + Dihydroxyacetone phosphate => NAD+ + sn-Glycerol 3-phosphate | chloroplast | 1.1.1.8 | - | -
PLD_h2: phospholipase D | H2O, water [cytosol] + [GP0101] PC(18:2(9Z,12Z)/18:2(9Z,12Z)) [outerChloroplastEnvelopeMembrane] => Choline [cytosol] + H+, proton [cytosol] + [GP1001] PA(18:2(9Z,12Z)/18:2(9Z,12Z)) [outerChloroplastEnvelopeMembrane] | several | 3.1.4.4 | - | -
R02241: acyl-CoA:1-acyl-sn-glycerol-3-phosphate 2-O-acyltransferase | CoA + Phosphatidate => 1-Acyl-sn-glycerol 3-phosphate + Acyl-CoA | chloroplast | 2.3.1.51 | LOC112278702 | -
R01468: ATP:ethanolamine O-phosphotransferase | Adenosine 5-triphosphate + H+, proton + Ethanolamine => Adenosine 5-diphosphate + Ethanolamine phosphate | chloroplast | 2.7.1.82 | Potri.002G063700 or Potri.005G197500 or Potri.003G193000 or Potri.001G032000 or Potri.006G120700 | -